One subsystem of Path2Models BMID000000141379, a genome-scale metabolic model of Vibrio vulnificus (strain CMCP6): 41 reactions and 80 genes.
The model assigns no subsystems; reactions are grouped by the KEGG pathway of their KEGG reaction, so a group may be only a fragment of its pathway. Arrows are two-way because the pipeline did not curate directions.

- 2-oxoglutarate + L-2,4-diazaniumylbutyrate <-> L-aspartate 4-semialdehyde + L-glutamate in the intracellular. L-2,4-diaminobutyrate:2-oxoglutarate 4-aminotransferase (EC 2.6.1.-, 2.6.1.76), encoded by VV1_3050 or MetaCyc_GIYM_2754_MONOMER.
- H(+) + 4-phosphonato-L-aspartic acid(2-) + NADPH <-> L-aspartate 4-semialdehyde + NADP(+) + phosphate in the intracellular. L-Aspartate-4-semialdehyde:NADP+ oxidoreductase (phosphorylating) (EC 1.2.1.11), encoded by VV1_1989 or VV1_3115 or MetaCyc_GIYM_1769_MONOMER or MetaCyc_GIYM_2816_MONOMER.
- H(+) + NADH(2-) + L-aspartate 4-semialdehyde <-> L-homoserine zwitterion + NAD(+) in the intracellular. L-Homoserine:NAD+ oxidoreductase (EC 1.1.1.3), encoded by VV1_0545 or VV1_1365.
- H(+) + O-phosphonato-L-homoserine(2-) + ADP <-> ATP + L-homoserine zwitterion in the intracellular. ATP:L-homoserine O-phosphotransferase (EC 2.7.1.39), encoded by VV1_0544 or MetaCyc_GIYM_504_MONOMER.
- H(+) + L-aspartate 4-semialdehyde + NADPH <-> L-homoserine zwitterion + NADP(+) in the intracellular. L-homoserine:NADP+ oxidoreductase (EC 1.1.1.3), encoded by VV1_0545 or VV1_1365 or MetaCyc_GIYM_505_MONOMER.
- H2O + betaine aldehyde + NADP(+) <-> 2 H(+) + betaine + NADPH in the intracellular. p-Cumic alcohol:NADP+ oxidoreductase (EC 1.2.1.8), encoded by VV2_1687.
- H2O + betaine aldehyde + NAD(+) <-> 2 H(+) + NADH(2-) + betaine in the intracellular. p-cumic alcohol:NAD+ oxidoreductase (EC 1.2.1.3, 1.2.1.8), encoded by VV2_1687 or MetaCyc_GIYM_4432_MONOMER.
- homocysteine zwitterion + betaine <-> N,N-dimethylglycine zwitterion + L-methionine zwitterion in the intracellular. Trimethylaminoacetate:L-homosysteine S-methyltransferase (EC 2.1.1.5), encoded by VV1_1423 or VV1_2219 or VV2_0996.
- H(+) + NADH(2-) + 3-phospho-hydroxypyruvate <-> 3-phospho-D-glycerate + NAD(+) in the intracellular. 3-Phospho-D-glycerate:NAD+ 2-oxidoreductase (EC 1.1.1.95), encoded by VV1_1546 or VV2_0975 or MetaCyc_GIYM_3784_MONOMER or MetaCyc_GIYM_1089_MONOMER or MetaCyc_GIYM_1364_MONOMER.
- 3-phospho-D-glycerate <-> 2-phospho-D-glycerate in the intracellular. 2-Phospho-D-glycerate 2,3-phosphomutase (EC 5.4.2.1, 5.4.2.4), encoded by VV1_1281 or VV1_2785 or VV2_1145 or MetaCyc_GIYM_3947_MONOMER or MetaCyc_GIYM_1146_MONOMER.
- H(+) + 3-phospho-D-glycerate + ADP <-> D-glycerate + ATP in the intracellular. ATP:(R)-glycerate 3-phosphotransferase (EC 2.7.1.31), encoded by VV1_1654 or MetaCyc_GIYM_1457_MONOMER.
- H(+) + NADH(2-) + 3-hydroxypyruvate <-> D-glycerate + NAD(+) in the intracellular. D-Glycerate:NAD+ 2-oxidoreductase (EC 1.1.1.26, 1.1.1.29, 1.1.1.79, 1.1.1.81), encoded by VV1_1462.
- H(+) + 3-hydroxypyruvate + NADPH <-> D-glycerate + NADP(+) in the intracellular. D-Glycerate:NADP+ 2-oxidoreductase (EC 1.1.1.79, 1.1.1.81, 1.1.1.92), encoded by VV1_1462.
- H(+) + betaine aldehyde + NADPH <-> NADP(+) + choline in the intracellular. R08558 (EC 1.1.1.-, 1.1.1.1), encoded by VV2_1688.
- choline + an oxidized electron acceptor <-> AH2 + betaine aldehyde in the intracellular. choline:acceptor 1-oxidoreductase (EC 1.1.99.1), encoded by VV2_1688 or MetaCyc_GIYM_1910_MONOMER or MetaCyc_GIYM_4433_MONOMER or MetaCyc_GIYM_1911_MONOMER.
- H(+) + NADH(2-) + betaine aldehyde <-> NAD(+) + choline in the intracellular. R08557 (EC 1.1.1.-, 1.1.1.1, 1.1.99.1), encoded by VV2_1688 or MetaCyc_GIYM_1910_MONOMER or MetaCyc_GIYM_2915_MONOMER or MetaCyc_GIYM_317_MONOMER or MetaCyc_GIYM_900_MONOMER or MetaCyc_GIYM_2555_MONOMER or MetaCyc_GIYM_2812_MONOMER.
- 2 H(+) + NADH(2-) + L-2-amino-3-oxobutanoate <-> L-threonine zwitterion + NAD(+) in the intracellular. L-threonine:NAD+ oxidoreductase (EC 1.1.1.103), encoded by VV2_1485 or MetaCyc_GIYM_4249_MONOMER.
- H(+) + NADH(2-) + lipoylprotein <-> dihydrolipoylprotein + NAD(+) in the intracellular. dihydrolipoylprotein:NAD+ oxidoreductase (EC 1.8.1.4), encoded by VV1_1632.
- NH4(+) + dihydrolipoylprotein + (6R)-5,10-methylenetetrahydrofolate <-> (6S)-5,6,7,8-tetrahydrofolate + S(8)-aminomethyldihydrolipoylprotein in the intracellular. S-aminomethyldihydrolipoylprotein:(6S)-tetrahydrofolate aminomethyltransferase (ammonia-forming) (EC 2.1.2.10), encoded by VV2_0190 or VV1_0286 or VV2_0188.
- CO(2) + S(8)-aminomethyldihydrolipoylprotein <-> glycine + lipoylprotein in the intracellular. glycine:lipoylprotein oxidoreductase (decarboxylating and acceptor-aminomethylating) (EC 1.4.4.2), encoded by VV2_0186.
- L-serine + glyoxylate <-> glycine + 3-hydroxypyruvate in the intracellular. L-Serine:glyoxylate aminotransferase (EC 2.6.1.45), encoded by VV1_1425 or VV1_0286 or VV2_0188.
- glycine + acetaldehyde <-> L-allothreonine zwitterion in the intracellular. L-Allothreonine acetaldehyde-lyase (EC 4.1.2.48, 4.1.2.49, 4.1.2.5), encoded by VV2_0053.
- (6R)-5,10-methylenetetrahydrofolate + H2O + glycine <-> L-serine + (6S)-5,6,7,8-tetrahydrofolate in the intracellular. 5,10-Methylenetetrahydrofolate:glycine hydroxymethyltransferase (EC 2.1.2.1), encoded by VV1_0286 or VV2_0188 or VV2_0190 or MetaCyc_GIYM_3071_MONOMER or MetaCyc_GIYM_267_MONOMER.
- pyruvate + L-serine <-> L-alanine zwitterion + 3-hydroxypyruvate in the intracellular. L-Serine:pyruvate aminotransferase (EC 2.6.1.51), encoded by VV1_1425 or MetaCyc_GIYM_1266_MONOMER.
- H2O + O-phospho-L-serine <-> L-serine + phosphate in the intracellular. O-phospho-L-serine phosphohydrolase (EC 3.1.3.2, 3.1.3.26, 3.1.3.3, 3.1.3.8), encoded by VV1_1730 or MetaCyc_GIYM_4147_MONOMER or MetaCyc_GIYM_4056_MONOMER or MetaCyc_GIYM_1529_MONOMER.
- NH4(+) + pyruvate <-> L-serine in the intracellular. L-serine ammonia-lyase (EC 4.2.1.13, 4.3.1.15, 4.3.1.17, 4.3.1.19), encoded by VV1_2260 or VV2_1677 or VV1_1028 or MetaCyc_GIYM_4424_MONOMER or MetaCyc_GIYM_2014_MONOMER.
- H(+) + CMP + 3-sn-phosphatidyl-L-serine <-> a CDP-diacylglycerol + L-serine in the intracellular. CDP-diacylglycerol:L-serine 3-phosphatidyltransferase (EC 2.7.8.8), encoded by VV1_1195 or MetaCyc_GIYM_1069_MONOMER.
- H2O + D-glyceraldehyde 3-phosphate + L-tryptophan zwitterion <-> L-serine + (1S,2R)-1-C-(indol-3-yl)glycerol 3-phosphate(2-) in the intracellular. L-serine hydro-lyase [adding 1-C-(indol-3-yl)glycerol 3-phosphate; L-tryptophan and glyceraldehyde-3-phosphate-forming] (EC 4.2.1.20), encoded by VV1_3068 or VV1_3069 or MetaCyc_GIYM_2771_MONOMER or MetaCyc_GIYM_2772_MONOMER.
- L-serine <-> D-serine zwitterion in the intracellular. serine racemase (EC 5.1.1.10, 5.1.1.18), no gene assigned.
- NH4(+) + pyruvate <-> D-serine zwitterion in the intracellular. D-serine ammonia-lyase (EC 4.3.1.18), encoded by MetaCyc_GIYM_3441_MONOMER.
- glycine + acetaldehyde <-> L-threonine zwitterion in the intracellular. L-threonine acetaldehyde-lyase (glycine-forming) (EC 4.1.2.48, 4.1.2.5), encoded by VV2_0053 or MetaCyc_GIYM_2911_MONOMER or MetaCyc_GIYM_2944_MONOMER.
- NH4(+) + 2-oxobutanoate <-> L-threonine zwitterion in the intracellular. L-threonine ammonia-lyase (2-oxobutanoate-forming) (EC 4.3.1.19), encoded by VV1_1028 or MetaCyc_GIYM_942_MONOMER.
- O-phosphonato-L-homoserine(2-) + H2O <-> L-threonine zwitterion + phosphate in the intracellular. O-phospho-L-homoserine phosphate-lyase (adding water;L-threonine-forming) (EC 4.2.3.1, 4.2.99.2), encoded by VV1_0543 or MetaCyc_GIYM_503_MONOMER.
- H(+) + CoA + L-2-amino-3-oxobutanoate <-> acetyl-CoA(4-) + glycine in the intracellular. Acetyl-CoA:glycine C-acetyltransferase (EC 2.3.1.29, 2.3.1.37), encoded by VV2_1484 or MetaCyc_GIYM_4248_MONOMER.
- 2-oxoglutarate + glycine <-> glyoxylate + L-glutamate in the intracellular. Glycine:2-oxoglutarate aminotransferase (EC 2.6.1.4, 2.6.1.44), encoded by VV1_1425.
- 2-oxoglutarate + O-phospho-L-serine <-> 3-phospho-hydroxypyruvate + L-glutamate in the intracellular. 3-Phosphoserine:2-oxoglutarate aminotransferase (EC 2.6.1.52), encoded by VV1_2813 or MetaCyc_GIYM_2544_MONOMER.
- H2O + 2 ferricytochrome c + glycine <-> 2 H(+) + NH4(+) + 2 ferrocytochrome c + glyoxylate in the intracellular. Glycine:ferricytochrome-c oxidoreductase (deaminating) (EC 1.4.2.1), encoded by VV1_1425.
- H2O + glycine + dioxygen <-> NH4(+) + hydrogen peroxide + glyoxylate in the intracellular. glycine:oxygen oxidoreductase (deaminating) (EC 1.4.3.19, 1.4.3.3), encoded by VV1_1425.
- NH4(+) + hydrogen peroxide + methylglyoxal <-> ammonioacetone + H2O + dioxygen in the intracellular. aminoacetone:oxygen oxidoreductase(deaminating) (EC 1.4.3.21, 1.4.3.4), no gene assigned.
- ATP + L-aspartate(1-) <-> 4-phosphonato-L-aspartic acid(2-) + ADP in the intracellular. ATP:L-aspartate 4-phosphotransferase (EC 2.7.2.4), encoded by VV1_0545 or VV1_1365 or VV1_1424 or VV1_1594 or MetaCyc_GIYM_505_MONOMER or MetaCyc_GIYM_1221_MONOMER or MetaCyc_GIYM_1265_MONOMER or MetaCyc_GIYM_1409_MONOMER.
- H(+) + L-2,4-diazaniumylbutyrate <-> CO(2) + propane-1,3-diamine in the intracellular. L-2,4-diaminobutanoate carboxy-lyase (EC 4.1.1.86), encoded by MetaCyc_GIYM_2754_MONOMER.

Genes: VV1_1281, VV1_2785, VV2_1145, MetaCyc_GIYM_3947_MONOMER, MetaCyc_GIYM_1146_MONOMER, VV1_3050, MetaCyc_GIYM_2754_MONOMER, VV2_1688, MetaCyc_GIYM_1910_MONOMER, MetaCyc_GIYM_4433_MONOMER, MetaCyc_GIYM_1911_MONOMER, VV2_1687, MetaCyc_GIYM_4432_MONOMER, VV1_1654, MetaCyc_GIYM_1457_MONOMER, VV1_1425, VV1_0286, VV2_0188, MetaCyc_GIYM_1266_MONOMER, VV1_1546, VV2_0975, MetaCyc_GIYM_3784_MONOMER, MetaCyc_GIYM_1089_MONOMER, MetaCyc_GIYM_1364_MONOMER, VV1_1462, VV2_0053, VV1_0545, VV1_1365, VV1_1424, VV1_1594, MetaCyc_GIYM_505_MONOMER, MetaCyc_GIYM_1221_MONOMER, MetaCyc_GIYM_1265_MONOMER, MetaCyc_GIYM_1409_MONOMER, VV1_2813, MetaCyc_GIYM_2544_MONOMER, VV1_1730, MetaCyc_GIYM_4147_MONOMER, MetaCyc_GIYM_4056_MONOMER, MetaCyc_GIYM_1529_MONOMER, VV2_0190, MetaCyc_GIYM_3071_MONOMER, MetaCyc_GIYM_267_MONOMER, VV1_1028, MetaCyc_GIYM_942_MONOMER, MetaCyc_GIYM_2911_MONOMER, MetaCyc_GIYM_2944_MONOMER, VV1_0543, MetaCyc_GIYM_503_MONOMER, VV2_1485, MetaCyc_GIYM_4249_MONOMER, VV2_1484, MetaCyc_GIYM_4248_MONOMER, VV1_1989, VV1_3115, MetaCyc_GIYM_1769_MONOMER, MetaCyc_GIYM_2816_MONOMER, VV1_2260, VV2_1677, MetaCyc_GIYM_4424_MONOMER, MetaCyc_GIYM_2014_MONOMER, VV1_0544, MetaCyc_GIYM_504_MONOMER, VV2_0186, VV1_1632, VV1_1195, MetaCyc_GIYM_1069_MONOMER, VV1_3068, VV1_3069, MetaCyc_GIYM_2771_MONOMER, MetaCyc_GIYM_2772_MONOMER, MetaCyc_GIYM_2915_MONOMER, MetaCyc_GIYM_317_MONOMER, MetaCyc_GIYM_900_MONOMER, MetaCyc_GIYM_2555_MONOMER, MetaCyc_GIYM_2812_MONOMER, VV1_1423, VV1_2219, VV2_0996, MetaCyc_GIYM_3441_MONOMER

Subsystem: Glycine, serine and threonine metabolism